AGORA2 Escherichia coli DEC11D: Nucleotide interconversion
Organism: Escherichia coli DEC11D
80 reactions and 71 genes.

1. 2,3-Cyclic UMP 3-nucleotidohydrolase (23PDE2), EC 3.1.4.16
   2,3-cyclic UMP(1-) + Water → 3-UMP(2-) + proton  (cytosol)
   Genes: BE97_RS00695
   MetaNetX MNXR34

2. 2,3-Cyclic CMP 3-nucleotidohydrolase (23PDE4), EC 3.1.4.16
   2,3-Cyclic CMP + Water → 3-cmp + proton  (cytosol)
   Genes: BE97_RS00695
   MetaNetX MNXR35

3. 2,3-Cyclic AMP 3-nucleotidohydrolase (23PDE7), EC 3.1.4.16
   2,3-Cyclic AMP + Water → 3-AMP(2-) + proton  (cytosol)
   Genes: BE97_RS00695
   MetaNetX MNXR36

4. 2,3-Cyclic GMP 3-nucleotidohydrolase (23PDE9), EC 3.1.4.16
   2,3-Cyclic GMP + Water → 3-GMP + proton  (cytosol)
   Genes: BE97_RS00695
   MetaNetX MNXR37

5. Adenylate Kinase (ADK1), EC 2.7.4.3
   AMP + ATP ⇌ 2 ADP  (cytosol)
   Genes: 868189.3.866_17.peg
   Rhea 12976; KEGG R00127; MetaNetX MNXR95450

6. adenylate kinase (Inorganic triphosphate) (ADK2), EC 2.7.4.3
   AMP + triphosphate(5-) ⇌ ADP + Diphosphate  (cytosol)
   Genes: WP_001220233.1 or BE97_RS20340
   MetaNetX MNXR480

7. Adentylate Kinase (GTP) (ADK3), EC 2.7.4.10, 2.7.4.4
   AMP + GTP ⇌ ADP + GDP  (cytosol)
   Genes: 868189.3.866_17.peg
   MetaNetX MNXR95452

8. Adenylate Cyclase (ADNCYC), EC 4.6.1.1
   ATP → 3,5-cyclic AMP(1-) + Diphosphate  (cytosol)
   Genes: (BE97_RS03035 or WP_000281680.1 or BE97_RS06935) or (BE97_RS03035 or WP_000281680.1 or BE97_RS06935)
   Rhea 15392; KEGG R00089; MetaNetX MNXR95444

9. 3, 5-Cyclic-Nucleotide Phosphodiesterase (PDE1), EC 3.1.4.17, 3.1.4.53
   3,5-cyclic AMP(1-) + Water → AMP + proton  (cytosol)
   Genes: BE97_RS07030
   Rhea 25280; KEGG R00191; MetaNetX MNXR95886

10. Adenosine Kinase (ADNK1), EC 2.7.1.20, 2.7.1.74
   Adenosine + ATP → ADP + AMP + proton  (cytosol)
   Genes: BE97_RS22170 or WP_001269520.1
   Rhea 20827; KEGG R00185; MetaNetX MNXR95456

11. ADPribose Diphosphatase (ADPRDP), EC 3.6.1.13
   ADPribose + Water → AMP + 2 proton + alpha-D-Ribose 5-phosphate  (cytosol)
   Genes: BE97_RS07020 or WP_000917117.1
   MetaNetX MNXR95480

12. AMP nucleosidase (AMPN), EC 3.2.2.4
   AMP + Water → Adenine + alpha-D-Ribose 5-phosphate  (cytosol)
   Genes: BE97_RS12290 or WP_001060244.1
   MetaNetX MNXR68363

13. adenine deaminase (ADD), EC 3.5.4.2
   Adenine + Water + proton → Hypoxanthine + Ammonium  (cytosol)
   Genes: WP_001065694.1 or BE97_RS03730
   Rhea 23691; KEGG R01244; MetaNetX MNXR95443

14. hypoxanthine dehydrogenase (HXAND), EC 1.17.1.4
   Water + Hypoxanthine + Nicotinamide adenine dinucleotide → proton + Nicotinamide adenine dinucleotide - reduced + Xanthine  (cytosol)
   Genes: BE97_RS07895 or BE97_RS07890 or BE97_RS07885
   Rhea 24673; KEGG R01768; MetaNetX MNXR100747

15. Purine-Nucleoside Phosphorylase (Xanthosine) (PUNP7), EC 2.4.2.-, 2.4.2.1
   hydrogenphosphate + xanthosine ⇌ alpha-D-Ribose 1-phosphate + Xanthine  (cytosol)
   Genes: BE97_RS22740 or BE97_RS10320 or (WP_000084573.1 or WP_000224877.1)
   Rhea 27641; KEGG R02297; MetaNetX MNXR103349

16. Purine-Nucleoside Phosphorylase (Adenosine) (PUNP1), EC 2.4.2.1
   Adenosine + hydrogenphosphate ⇌ Adenine + alpha-D-Ribose 1-phosphate  (cytosol)
   Genes: BE97_RS22740 or BE97_RS10320 or (WP_000084573.1 or WP_000224877.1)
   Rhea 27645; KEGG R01561; MetaNetX MNXR103343

17. Ap4A hydrolase (AP4AH), EC 3.6.1.41
   P(1),P(4)-bis(5-adenosyl) tetraphosphate(4-) + Water → 2 ADP + 2 proton  (cytosol)
   Genes: BE97_RS22420
   MetaNetX MNXR734

18. 3, 5-Bisphosphate Nucleotidase (BPNT), EC 3.1.3.7, 3.1.3.97
   Water + adenosine 3,5-bismonophosphate(4-) → AMP + hydrogenphosphate  (cytosol)
   Genes: BE97_RS00690
   Rhea 10043; KEGG R00188; MetaNetX MNXR96321

19. 3,5-Cyclic-nucleotide 5-nucleotidohydrolase (CNNH)
   3,5-Cyclic nucleotide + Water ⇌ Nucleoside 5-phosphate  (cytosol)
   Genes: BE97_RS07030

20. ATPcytidine 5-Phosphotransferase (CYTDK1), EC 2.7.1.213, 2.7.1.48
   ATP + Cytidine → ADP + CMP + proton  (cytosol)
   Genes: BE97_RS11995 or WP_001295424.1 or (BE97_RS08295 or WP_000808376.1)
   Rhea 24677; KEGG R00513; MetaNetX MNXR97041

21. cytidine kinase (GTP) (CYTDK2), EC 2.7.1.213, 2.7.1.48
   Cytidine + GTP → CMP + GDP + proton  (cytosol)
   Genes: BE97_RS11995 or WP_001295424.1 or (BE97_RS08295 or WP_000808376.1)
   Rhea 28165; KEGG R00517; MetaNetX MNXR97042

22. Cytidylate Kinase (CMP) (CYTK1), EC 2.7.4.14, 2.7.4.25
   ATP + CMP ⇌ ADP + CDP  (cytosol)
   Genes: BE97_RS18065 or WP_000125016.1
   Rhea 11603; KEGG R00512; MetaNetX MNXR97047

23. adenylate kinase (CTP) (ADK5)
   AMP + CTP ⇌ ADP + CDP  (cytosol)
   Genes: 868189.3.866_17.peg

24. Nucleoside-Diphosphate Kinase (ATP:CDP) (NDPK3), EC 2.7.4.6
   ATP + CDP ⇌ ADP + CTP  (cytosol)
   Genes: BE97_RS09820 or WP_000963837.1
   Rhea 25240; KEGG R00570; MetaNetX MNXR101936

25. dCTP deaminase (DCTPD2), EC 3.5.4.13
   CTP + Water + proton → Ammonium + UTP  (cytosol)
   Genes: BE97_RS12000 or WP_001234767.1
   MetaNetX MNXR82167

26. CTP Synthase (NH3) (CTPS1), EC 6.3.4.2
   ATP + Ammonium + UTP → ADP + CTP + 2 proton + hydrogenphosphate  (cytosol)
   Genes: BE97_RS08410 or (WP_000207683.1 or BE97_RS06250)
   Rhea 16600; KEGG R00571; MetaNetX MNXR96944

27. ribonucleoside-triphosphate reductase (CTP) (RNTR3), EC 1.17.4.2
   CTP + Reduced thioredoxin → dCTP + Water + Oxidized thioredoxin  (cytosol)
   Genes: BE97_RS00585
   KEGG R02022; MetaNetX MNXR104076

28. adenylate kinase (dCTP) (ADK8)
   AMP + dCTP ⇌ ADP + dCDP  (cytosol)
   Genes: 868189.3.866_17.peg

29. Cytidylate Kinase (dCMP) (CYTK2), EC 2.7.4.13, 2.7.4.14, 2.7.4.25
   ATP + dCMP ⇌ ADP + dCDP  (cytosol)
   Genes: BE97_RS18065 or WP_000125016.1
   Rhea 25097; KEGG R01665; MetaNetX MNXR97053

30. Nucleoside-Diphosphate Kinase (ATP:dCDP) (NDPK7), EC 2.7.4.6
   ATP + dCDP ⇌ ADP + dCTP  (cytosol)
   Genes: BE97_RS09820 or WP_000963837.1
   Rhea 27681; KEGG R02326; MetaNetX MNXR101939

31. dCTP deaminase (DCTPD), EC 3.5.4.13
   dCTP + Water + proton → dUTP + Ammonium  (cytosol)
   Genes: WP_001234767.1 or BE97_RS12000
   Rhea 22683; KEGG R02325; MetaNetX MNXR97201

32. adenylate kinase (dUTP) (ADK11)
   AMP + dUTP ⇌ ADP + dUDP  (cytosol)
   Genes: 868189.3.866_17.peg

33. Nucleoside-Diphosphate Kinase (ATP:dUDP) (NDPK6), EC 2.7.4.6
   ATP + dUDP ⇌ ADP + dUTP  (cytosol)
   Genes: BE97_RS09820 or WP_000963837.1
   Rhea 28585; KEGG R02331; MetaNetX MNXR101938

34. ATP:dUMP Phosphotransferase (URIDK3), EC 3.2.1.18
   ATP + dUMP ⇌ ADP + dUDP  (cytosol)
   Genes: WP_001295237.1 or BE97_RS03830 or BE97_RS01370
   MetaNetX MNXR70065

35. UTPcytidine 5-phosphotransferase (CYTDK4), EC 2.7.1.48
   Cytidine + UTP → CMP + proton + UDP  (cytosol)
   Genes: BE97_RS11995 or WP_001295424.1 or (BE97_RS08295 or WP_000808376.1)
   MetaNetX MNXR73672

36. Nucleoside-Diphosphate Kinase (ATP:UDP) (NDPK2), EC 2.7.4.6
   ATP + UDP ⇌ ADP + UTP  (cytosol)
   Genes: 868189.3.3187_16.peg
   Rhea 25101; KEGG R00156; MetaNetX MNXR101935

37. ribonucleoside-triphosphate reductase (UTP) (RNTR4), EC 1.17.4.2
   Reduced thioredoxin + UTP → dUTP + Water + Oxidized thioredoxin  (cytosol)
   Genes: BE97_RS00585
   KEGG R02023; MetaNetX MNXR104079

38. Uridine triphosphate:AMP phosphotransferase (UTPATPT), EC 2.7.4.10
   AMP + UTP ⇌ ADP + UDP  (cytosol)
   Genes: 868189.3.866_17.peg
   MetaNetX MNXR73615

39. Ribonucleoside-Diphosphate Reductase (CDP) (RNDR3), EC 1.17.4.1
   CDP + Reduced thioredoxin → dCDP + Water + Oxidized thioredoxin  (cytosol)
   Genes: BE97_RS11070 or (BE97_RS08965 and BE97_RS08955 and BE97_RS08960) or BE97_RS11075
   KEGG R02024; MetaNetX MNXR104064

40. Deoxyadenosine Deaminase (DADA), EC 3.5.4.4
   2-deoxyadenosine + Water + proton → Deoxyinosine + Ammonium  (cytosol)
   Genes: BE97_RS14705 or WP_000567490.1
   Rhea 28193; KEGG R02556; MetaNetX MNXR97076

41. Deoxyguanylate Kinase (dGMP:ATP) (DGK1), EC 2.7.4.12, 2.7.4.13, 2.7.4.8
   ATP + dGMP ⇌ ADP + dGDP  (cytosol)
   Genes: (WP_001295237.1 or BE97_RS03830 or BE97_RS01370) or (WP_001295237.1 or BE97_RS03830 or BE97_RS01370)
   Rhea 12700; KEGG R02090; MetaNetX MNXR97320

42. adenylate kinase (dGTP) (ADK9)
   AMP + dGTP ⇌ ADP + dGDP  (cytosol)
   Genes: 868189.3.866_17.peg

43. Nucleoside-Diphosphate Kinase (ATP:dGDP) (NDPK5), EC 2.7.4.6
   ATP + dGDP ⇌ ADP + dGTP  (cytosol)
   Genes: BE97_RS09820 or WP_000963837.1
   Rhea 27693; KEGG R01857; MetaNetX MNXR96118

44. Deoxyuridine Kinase (ATP:Deoxyuridine) (DURIK1), EC 2.7.1.145, 2.7.1.21
   ATP + Deoxyuridine → ADP + dUMP + proton  (cytosol)
   Genes: (BE97_RS16425 or WP_000068079.1) or WP_001173673.1
   Rhea 28209; KEGG R02099; MetaNetX MNXR97817

45. Thymidylate Synthase (TMDS), EC 2.1.1.45
   dUMP + 5,10-Methylenetetrahydrofolate → 7,8-Dihydrofolate + dTMP  (cytosol)
   Genes: 868189.3.3556_20.peg
   KEGG R02101; MetaNetX MNXR104889

46. DTMP Kinase (DTMPK), EC 2.7.4.12, 2.7.4.13, 2.7.4.9
   ATP + dTMP → ADP + dTDP  (cytosol)
   Genes: WP_001257000.1 or BE97_RS17095
   Rhea 13520; KEGG R02094; MetaNetX MNXR97804

47. adenylate kinase (dTTP) (ADK10)
   AMP + dTTP ⇌ ADP + dTDP  (cytosol)
   Genes: 868189.3.866_17.peg

48. Nucleoside-Diphosphate Kinase (ATP:dTDP) (NDPK4), EC 2.7.4.6
   ATP + dTDP ⇌ ADP + dTTP  (cytosol)
   Genes: BE97_RS09820 or WP_000963837.1
   Rhea 27685; KEGG R02093; MetaNetX MNXR101937

49. Deoxyuridine Phosphorylase (DURIPP), EC 2.4.2.1, 2.4.2.2, 2.4.2.3, 2.4.2.4
   Deoxyuridine + hydrogenphosphate ⇌ 2-Deoxy-D-ribose 1-phosphate + uracil  (cytosol)
   Genes: BE97_RS22740 or (WP_000084573.1 or WP_000224877.1)
   Rhea 22827; KEGG R02484; MetaNetX MNXR97818

50. Guanosine ribohydrolase (GNNUC), EC 3.2.2.1
   Guanosine + Water → Guanine + D-ribose  (cytosol)
   Genes: BE97_RS11400 or BE97_RS22525
   MetaNetX MNXR69180

51. guanosine kinase (GSNK), EC 2.7.1.73
   ATP + Guanosine → ADP + GMP + proton  (cytosol)
   Genes: BE97_RS20325
   MetaNetX MNXR2817

52. Guanylate Kinase (GMP:ATP) (GK1), EC 2.7.4.8
   ATP + GMP ⇌ ADP + GDP  (cytosol)
   Genes: (WP_001295237.1 or BE97_RS01370 or BE97_RS03830) or (WP_001295237.1 or BE97_RS03830 or BE97_RS01370)
   Rhea 20783; KEGG R00332; MetaNetX MNXR100144

53. guanylate kinase (GMPdATP) (GK2), EC 2.7.4.8
   dATP + GMP ⇌ dADP + GDP  (cytosol)
   Genes: BE97_RS03830 or BE97_RS01370 or WP_001295237.1
   MetaNetX MNXR69139

54. adenylate kinase (dATP) (ADK7)
   AMP + dATP ⇌ ADP + dADP  (cytosol)
   Genes: 868189.3.866_17.peg

55. Nucleoside-Diphosphate Kinase (ATP:dADP) (NDPK8), EC 2.7.4.6
   ATP + dADP ⇌ ADP + dATP  (cytosol)
   Genes: BE97_RS09820 or WP_000963837.1
   Rhea 27677; KEGG R01137; MetaNetX MNXR101940

56. ATP:AMP Phosphotransferase Ec:2.7.4.11 (r0345)
   ATP + dAMP(2-) ⇌ ADP + dADP  (cytosol)
   Genes: BE97_RS20340 or WP_001220233.1
   MetaNetX MNXR68634

57. GMP Reductase (GMPR), EC 1.7.1.7
   GMP + 2 proton + Nicotinamide adenine dinucleotide phosphate - reduced → IMP + Nicotinamide adenine dinucleotide phosphate + Ammonium  (cytosol)
   Genes: 868189.3.480.peg
   Rhea 17188; KEGG R01134; MetaNetX MNXR100382

58. Adenylosuccinate Synthase (ADSS), EC 6.3.4.4
   L-aspartate + GTP + IMP → N6-(1,2-Dicarboxyethyl)-AMP + GDP + 2 proton + hydrogenphosphate  (cytosol)
   Genes: 868189.3.5083.peg
   Rhea 15756; KEGG R01135; MetaNetX MNXR95495

59. IMP Dehydrogenase (IMPD), EC 1.1.1.205
   Water + IMP + Nicotinamide adenine dinucleotide → proton + Nicotinamide adenine dinucleotide - reduced + Xanthosine 5-phosphate  (cytosol)
   Genes: 868189.3.3175_19.peg
   Rhea 11711; KEGG R01130; MetaNetX MNXR100830

60. GMP Synthase (GMPS2), EC 6.3.5.2
   ATP + L-glutamine + Water + Xanthosine 5-phosphate → AMP + L-glutamate + GMP + 2 proton + Diphosphate  (cytosol)
   Genes: 868189.3.3176_17.peg
   Rhea 11683; KEGG R01231; MetaNetX MNXR100384

61. guanosine-5-triphosphate,3-diphosphate diphosphatase (GTPDPDP), EC 3.6.1.40
   Guanosine 3-diphosphate 5-triphosphate + Water → proton + hydrogenphosphate + Guanosine 3,5-bis(diphosphate)  (cytosol)
   Genes: BE97_RS03175 or WP_001299253.1
   MetaNetX MNXR69191

62. guanosine-3,5-bis(diphosphate) 3-diphosphatase (PPGPPDP), EC 3.1.7.2
   Water + Guanosine 3,5-bis(diphosphate) → GDP + Diphosphate  (cytosol)
   Genes: BE97_RS08390 or BE97_RS03820
   MetaNetX MNXR69771

63. Inosine hydrolase (INSH), EC 3.2.2.8
   Water + Inosine → Hypoxanthine + D-ribose  (cytosol)
   Genes: BE97_RS22525 or BE97_RS11400
   MetaNetX MNXR69281

64. Nucleoside-Diphosphate Kinase (ATP:GDP) (NDPK1), EC 2.7.4.6
   ATP + GDP ⇌ ADP + GTP  (cytosol)
   Genes: BE97_RS09820 or WP_000963837.1
   Rhea 27689; KEGG R00330; MetaNetX MNXR96119

65. Nucleoside-Diphosphate Kinase (ATP:DIDP) (NDPK10), EC 2.7.4.6
   ATP + dIDP ⇌ ADP + dITP(4-)  (cytosol)
   Genes: WP_000963837.1
   Rhea 30942; KEGG R03530; MetaNetX MNXR101934

66. ATP:nucleoside-phosphate phosphotransferase (NPPH)
   ATP + Nucleoside phosphate ⇌ ADP + Nucleoside diphosphate  (cytosol)
   Genes: BE97_RS01370 or BE97_RS03830 or WP_001295237.1

67. 3, 5-Cyclic-Nucleotide Phosphodiesterase (PDE4), EC 3.1.4.17, 3.1.4.35
   3,5-cyclic GMP(1-) + Water → GMP + proton  (cytosol)
   Genes: BE97_RS07030
   Rhea 16960; KEGG R01234; MetaNetX MNXR100078

68. Ribonucleoside-Diphosphate Reductase (ADP) (RNDR1), EC 1.17.4.1
   ADP + Reduced thioredoxin → dADP + Water + Oxidized thioredoxin  (cytosol)
   Genes: BE97_RS11070 or (BE97_RS08955 and BE97_RS08965 and BE97_RS08960) or BE97_RS11075
   KEGG R02017; MetaNetX MNXR104060

69. Ribonucleoside-Diphosphate Reductase (GDP) (RNDR2), EC 1.17.4.1
   GDP + Reduced thioredoxin → dGDP + Water + Oxidized thioredoxin  (cytosol)
   Genes: BE97_RS11070 or (BE97_RS08955 and BE97_RS08965 and BE97_RS08960) or BE97_RS11075
   KEGG R02019; MetaNetX MNXR104062

70. Ribonucleoside-Diphosphate Reductase (UDP) (RNDR4), EC 1.17.4.1
   Reduced thioredoxin + UDP → dUDP + Water + Oxidized thioredoxin  (cytosol)
   Genes: BE97_RS11070 or (BE97_RS08960 and BE97_RS08955 and BE97_RS08965) or BE97_RS11075
   KEGG R02018; MetaNetX MNXR104066

71. ribonucleoside-triphosphate reductase (ATP) (RNTR1), EC 1.17.4.2
   ATP + Reduced thioredoxin → dATP + Water + Oxidized thioredoxin  (cytosol)
   Genes: BE97_RS00585
   KEGG R02014; MetaNetX MNXR104070

72. ribonucleoside-triphosphate reductase (GTP) (RNTR2), EC 1.17.4.2
   GTP + Reduced thioredoxin → dGTP + Water + Oxidized thioredoxin  (cytosol)
   Genes: BE97_RS00585
   KEGG R02020; MetaNetX MNXR104073

73. Sulfate Adenylyltransferase (SADT), EC 2.7.7.4
   ATP + proton + sulfate → 5-adenylyl sulfate(2-) + Diphosphate  (cytosol)
   Genes: 868189.3.3450_9.peg or 868189.3.3451_10.peg
   KEGG R00529; MetaNetX MNXR104240

74. Adenylyl-Sulfate Kinase (ADSK), EC 2.7.1.25
   5-adenylyl sulfate(2-) + ATP → ADP + proton + Phosphoadenosine phosphosulfate  (cytosol)
   Genes: 868189.3.3449.peg
   Rhea 24155; KEGG R00509; MetaNetX MNXR95159

75. Thymidine Kinase (ATP:Thymidine) (TMDK1), EC 2.7.1.145, 2.7.1.21
   ATP + Thymidine → ADP + dTMP + proton  (cytosol)
   Genes: (WP_000068079.1 or BE97_RS16425) or WP_001173673.1
   KEGG R01567; MetaNetX MNXR104885

76. UMP Kinase (UMPK), EC 2.7.4.14, 2.7.4.22, 2.7.4.4
   ATP + UMP ⇌ ADP + UDP  (cytosol)
   Genes: (WP_001220233.1 or BE97_RS20340) or (WP_001295237.1 or BE97_RS03830 or BE97_RS01370)
   KEGG R00158; MetaNetX MNXR105118

77. Guanosine Aminohydrolase (r1384), EC 3.5.4.15
   Guanosine + Water + proton ⇌ Ammonium + xanthosine  (cytosol)
   Genes: BE97_RS12130
   KEGG R02145; MetaNetX MNXR105466

78. Xanthosine hydrolase (XTSNH), EC 3.2.2.8
   Water + xanthosine → D-ribose + Xanthine  (cytosol)
   Genes: BE97_RS11400 or BE97_RS22525
   MetaNetX MNXR70077

79. ITPcytidine 5-phosphotransferase (CYTDK3), EC 2.7.4.14
   Cytidine + ITP(3-) → CMP + proton + IDP(3-)  (cytosol)
   Genes: (WP_000125016.1 or BE97_RS18065) or (WP_000808376.1 or BE97_RS08295)
   MetaNetX MNXR73711

80. Nucleoside-Diphosphate Kinase (ATP:IDP) (NDPK9), EC 2.7.4.6
   ATP + IDP(3-) ⇌ ADP + ITP(3-)  (cytosol)
   Genes: BE97_RS09820 or WP_000963837.1
   Rhea 30350; KEGG R00722; MetaNetX MNXR101941